Amino sugar and nucleotide sugar metabolism in Firmicutes bacterium HGW-Firmicutes-16
Subsystem of 2013777.0 (lanl/friendlyNets), a genome-scale metabolic model of Firmicutes bacterium HGW-Firmicutes-16. It holds 10 reactions and 9 genes.
The model file names no subsystems; reactions are grouped by the subsystem or pathway that their identifiers have in BiGG, VMH, KEGG or MetaCyc, so a group may be only a fragment of its pathway.

1. N-Acetyl-D-glucosamine-6-phosphate amidohydrolase (rxn01484_c0), EC 3.5.1.25
   N-Acetyl-D-glucosamine 6-phosphate + H2O <-> Acetate + D-Glucosamine phosphate  (cytosol)
   Genes: PKM72284.1

2. D-glucosamine-6-phosphate aminohydrolase (ketol isomerizing) (rxn00552_c0), EC 3.5.99.6
   H2O + D-Glucosamine phosphate -> NH3 + D-fructose-6-phosphate  (cytosol)
   Genes: PKM72283.1

3. D-Glucosamine 1-phosphate 1,6-phosphomutase (rxn01485_c0), EC 5.4.2.10
   D-Glucosamine1-phosphate <-> D-Glucosamine phosphate  (cytosol)
   Genes: PKM71581.1 or PKM73976.1

4. UDP-N-acetylmuramate:NADP+ oxidoreductase (rxn02285_c0), EC 1.1.1.158, 1.3.1.98
   NADP + UDP-MurNAc <-> UDP-N-acetylglucosamine enolpyruvate + NADPH + H+  (cytosol)
   Genes: PKM74318.1

5. Acetyl-CoA:D-glucosamine-1-phosphate N-acetyltransferase (rxn03638_c0), EC 2.3.1.157
   D-Glucosamine1-phosphate + Acetyl-CoA -> N-Acetyl-D-glucosamine1-phosphate + CoA + H+  (cytosol)
   Genes: PKM73921.1 and PKM73921.1

6. UTP:N-acetyl-alpha-D-glucosamine-1-phosphate uridylyltransferase (rxn00293_c0), EC 2.7.7.23
   UTP + N-Acetyl-D-glucosamine1-phosphate -> PPi + UDP-N-acetylglucosamine  (cytosol)
   Genes: PKM73921.1 and PKM73921.1

7. UDP-N-acetyl-D-glucosamine 2-epimerase (rxn00292_c0), EC 3.2.1.183, 5.1.3.14
   H2O + UDP-N-acetylglucosamine -> N-Acetyl-D-mannosamine + UDP  (cytosol)
   Genes: PKM72237.1

8. UDP-N-acetyl-D-glucosamine 2-epimerase (rxn00297_c0), EC 5.1.3.14
   UDP-N-acetylglucosamine <-> UDP-N-acetyl-D-mannosamine  (cytosol)
   Genes: PKM72237.1

9. Phosphoenolpyruvate:UDP-N-acetyl-D-glucosamine 1-carboxyvinyl-transferase (rxn00461_c0), EC 2.5.1.7
   UDP-N-acetylglucosamine + Phosphoenolpyruvate -> Phosphate + UDP-N-acetylglucosamine enolpyruvate  (cytosol)
   Genes: PKM72981.1 or PKM71577.1

10. UDP-N-acetyl-D-glucosamine 4-epimerase (rxn00295_c0), EC 5.1.3.2, 5.1.3.7
   UDP-N-acetylglucosamine -> UDP-N-acetyl-D-galactosamine  (cytosol)